One subsystem of AGORA2 Eubacterium siraeum DSM 15702, a genome-scale metabolic model of Eubacterium siraeum DSM 15702, version 2.01: 11 reactions and 16 genes.

reaction | equation | compartment | EC | gene rule | PMID
Carbamoyl-Phosphate Synthase (Glutamine-Hydrolysing) | 2 ATP + L-glutamine + H2O + Bicarbonate -> 2 ADP + Carbamoyl phosphate + L-glutamate + 2 H+ + phosphate | cytosol | 6.3.5.5 | 428128.7.271_1.peg or 428128.7.732_4.peg or 428128.7.733_1.peg | -
aspartate carbamoyltransferase | L-aspartate + Carbamoyl phosphate -> N-Carbamoyl-L-aspartate + H+ + phosphate | cytosol | 2.1.3.2 | 428128.7.1530_5.peg | -
Dihydroorotase | (S)-dihydroorotate + H2O <-> N-Carbamoyl-L-aspartate + H+ | cytosol | 3.5.2.3 | 428128.7.730_6.peg | -
CTP Synthase (Glutamine) | ATP + L-glutamine + H2O + UTP -> ADP + CTP + L-glutamate + 2 H+ + phosphate | cytosol | 6.3.4.2 | 428128.7.1081_19.peg | -
(S)-Dihydroorotateoxygen oxidoreductase | (S)-dihydroorotate + O2 -> Hydrogen peroxide + Orotate | cytosol | 1.3.3.1 | 428128.7.peg.735 and 428128.7.peg.736 | -
Orotidine-5-phosphate pyrophosphate phosphoribosyltransferase | Orotate + 5-Phospho-alpha-D-ribose 1-diphosphate -> Orotidine 5-phosphate + Diphosphate | cytosol | 2.4.2.10 | 428128.7.314_13.peg | -
Orotidine-5-Phosphate Decarboxylase | H+ + Orotidine 5-phosphate -> CO2 + UMP | cytosol | 4.1.1.23 | 428128.7.731_14.peg | -
Uridine Kinase (ATP:Uridine) | ATP + Uridine -> ADP + H+ + UMP | cytosol | 2.7.1.213, 2.7.1.48 | 428128.7.peg.1960 | -
uridine kinase (GTP:Uridine) | GTP + Uridine -> GDP + H+ + UMP | cytosol | 2.7.1.48 | 428128.7.peg.1960 | -
uridine kinase (ITP:Uridine) | ITP(3-) + Uridine -> H+ + IDP(3-) + UMP | cytosol | 2.7.1.48 | 428128.7.peg.1960 | -
yUMP synthetase | alpha-D-Ribose 5-phosphate + uracil <-> H2O + Pseudouridine 5-phosphate | cytosol | 4.2.1.70 | (428128.7.peg.1932 and 428128.7.peg.530) or (428128.7.peg.2271 and 428128.7.peg.5) or (428128.7.peg.2271 and 428128.7.peg.86) | -

Subsystem: Pyrimidine synthesis